Amino acid metabolism: Valine, Leucine and Isoleucine biosynthesis in an organism or community that the file does not name
Subsystem of P1_A10 (Mvgnu/glyclact), a genome-scale metabolic model of an organism or community that the file does not name. It holds 3 reactions and 3 genes.
The model file names no subsystems; reactions are grouped by the subsystem or pathway that their identifiers have in BiGG, VMH, KEGG or MetaCyc, so a group may be only a fragment of its pathway.

reaction | equation | compartment | EC | gene rule | PMID
Acetolactate synthase (step 2) | 2-(alpha-Hydroxyethyl)thiamine diphosphate + Pyruvate => (S)-2-Acetolactate + Thiamine diphosphate | cytosol | - | BGGIACJH_05067 or (BGGIACJH_00021 and BGGIACJH_00022) | -
Ketol-acid reductoisomerase | (S)-2-Aceto-2-hydroxybutanoate => (R)-3-Hydroxy-3-methyl-2-oxopentanoate | cytosol | - | - | -
Ketol-acid reductoisomerase, (R)-2,3-Dihydroxy-3-methylpentanoate forming | (R)-3-Hydroxy-3-methyl-2-oxopentanoate + H+ + NADPH => (R)-2,3-Dihydroxy-3-methylpentanoate + NADP+ | cytosol | - | - | -

Genes: BGGIACJH_05067, BGGIACJH_00021, BGGIACJH_00022